Valine, leucine and isoleucine biosynthesis in Herbaspirillum hiltneri N3
Subsystem of KBase model GCF_001267925.1, a genome-scale metabolic model of Herbaspirillum hiltneri N3. It holds 8 reactions and 17 genes.
The model file names no subsystems; reactions are grouped by the subsystem or pathway that their identifiers have in BiGG, VMH, KEGG or MetaCyc, so a group may be only a fragment of its pathway.

reaction | equation | compartment | EC | gene rule | PMID
rxn00902_c0: acetyl-CoA:3-methyl-2-oxobutanoate C-acetyltransferase (thioester-hydrolysing, carboxymethyl-forming) | H2O + Acetyl-CoA + 3-Methyl-2-oxobutanoate => CoA + H+ + 2-Isopropylmalate | cytosol | 2.3.3.13, 4.1.3.12 | F506_RS14090 and F506_RS18485 | -
rxn02789_c0: 2-Isopropylmalate hydro-lyase | 2-Isopropylmalate <=> H2O + 2-Isopropylmaleate | cytosol | 4.2.1.33 | (F506_RS20670 and F506_RS07445 and F506_RS08620 and F506_RS17280 and F506_RS01550) or (F506_RS01545 and F506_RS07450 and F506_RS17275 and F506_RS08610 and F506_RS20675) or (F506_RS20670 and F506_RS07445 and F506_RS17275 and F506_RS01545 and F506_RS08620 and F506_RS07450 and F506_RS17280 and F506_RS01550 and F506_RS08610 and F506_RS20675) | -
rxn02811_c0: 3-Isopropylmalate hydro-lyase | 3-Isopropylmalate <=> H2O + 2-Isopropylmaleate | cytosol | 4.2.1.33 | (F506_RS20670 and F506_RS07445 and F506_RS08620 and F506_RS17280 and F506_RS01550) or (F506_RS01545 and F506_RS07450 and F506_RS17275 and F506_RS08610 and F506_RS20675) or (F506_RS20670 and F506_RS07445 and F506_RS17275 and F506_RS01545 and F506_RS08620 and F506_RS07450 and F506_RS17280 and F506_RS01550 and F506_RS08610 and F506_RS20675) | -
rxn03436_c0: (S)-2-Aceto-2-hydroxybutanoate:NADP+ oxidoreductase (isomerizing) | 2-Aceto-2-hydroxybutanoate <=> (R)-3-Hydroxy-3-methyl-2-oxopentanoate | cytosol | 1.1.1.86, 5.4.99.3 | F506_RS05850 and F506_RS13945 | -
rxn03435_c0: (R)-2,3-Dihydroxy-3-methylpentanoate:NADP+ oxidoreductase (isomerizing) | NADP + 2,3-Dihydroxy-3-methylvalerate <=> NADPH + H+ + (R)-3-Hydroxy-3-methyl-2-oxopentanoate | cytosol | 1.1.1.86 | F506_RS05850 and F506_RS13945 | -
rxn03062_c0: 3-Isopropylmalate:NAD+ oxidoreductase | NAD + 3-Isopropylmalate <=> NADH + H+ + 2-isopropyl-3-oxosuccinate | cytosol | 1.1.1.85 | F506_RS08625 | -
rxn03437_c0: (R)-2,3-Dihydroxy-3-methylpentanoate hydro-lyase | 2,3-Dihydroxy-3-methylvalerate => H2O + 3MOP | cytosol | 4.2.1.9 | F506_RS20860 and F506_RS19730 | -
rxn03068_c0: (R)-2,3-Dihydroxy-3-methylbutanoate:NADP+ oxidoreductase (isomerizing) | NADP + 2,3-Dihydroxy-isovalerate <=> NADPH + H+ + 2-Oxo-3-hydroxyisovalerate | cytosol | 1.1.1.86 | F506_RS05850 and F506_RS13945 | -